hydrogen to fumarate electron transfer in an organism or community that the file does not name
Subsystem of output (mishakula-group/BioEMMA_article), a genome-scale metabolic model of an organism or community that the file does not name. It holds 7 reactions and 6 genes.

reaction | equation | compartment | EC | gene rule | PMID
rxn08527_c0: fumarate reductase | Fumarate + Menaquinol 8 => Succinate + Menaquinone 8 | cytosol | 1.3.5.1 | (BJKHBEAE_01130 or BJKHBEAE_01844 or BJKHBEAE_01845 or BJKHBEAE_03643) and BJKHBEAE_01842 and BJKHBEAE_01843 | -
rxn09272_c0: fumarate reductase complex (i.e. FRD, involved in anaerobic respiration, repressed in aerobic respiration) | Succinate + Ubiquinone-8 => Fumarate + Ubiquinol-8 | cytosol | 1.3.5.1 | (BJKHBEAE_01130 or BJKHBEAE_01844 or BJKHBEAE_01845 or BJKHBEAE_03643) and BJKHBEAE_01842 and BJKHBEAE_01843 | -
rxn08528_c0: fumarate reductase | Fumarate + 2-Demethylmenaquinol 8 => Succinate + 2-Demethylmenaquinone 8 | cytosol | 1.3.5.1 | (BJKHBEAE_01130 or BJKHBEAE_01844 or BJKHBEAE_01845 or BJKHBEAE_03643) and BJKHBEAE_01842 and BJKHBEAE_01843 | -
rxn09417_c0: Succinic dehydrogenase | Succinate + Ubiquinone-6 => Fumarate + Ubiquinol-6 | cytosol | 1.3.5.1 | (BJKHBEAE_01130 or BJKHBEAE_01844 or BJKHBEAE_01845 or BJKHBEAE_03643) and BJKHBEAE_01842 and BJKHBEAE_01843 | -
rxn10619_c0: fumarate reductase | Fumarate + Menaquinol6 => Succinate + Menaquinone6 | cytosol | 1.3.5.1 | (BJKHBEAE_01130 or BJKHBEAE_01844 or BJKHBEAE_01845 or BJKHBEAE_03643) and BJKHBEAE_01842 and BJKHBEAE_01843 | -
rxn13706_c0: succinate dehydrogenase (menaquinol 7:0 proton) | Fumarate [cytosol] + mql7 [extracellular space] <=> Succinate [cytosol] + Menaquinone 7 [extracellular space] | several | 1.3.5.1 | (BJKHBEAE_01130 or BJKHBEAE_01844 or BJKHBEAE_01845 or BJKHBEAE_03643) and BJKHBEAE_01842 and BJKHBEAE_01843 | -
rxn13707_c0: succinate dehydrogenase (methylmenaquinol 7: 0proton) | Fumarate [cytosol] + methymenaquinol 7 [extracellular space] => Succinate [cytosol] + methylmenaquinone 7 [extracellular space] | several | 1.3.5.1 | (BJKHBEAE_01130 or BJKHBEAE_01844 or BJKHBEAE_01845 or BJKHBEAE_03643) and BJKHBEAE_01842 and BJKHBEAE_01843 | -

Genes: BJKHBEAE_01130, BJKHBEAE_01844, BJKHBEAE_01845, BJKHBEAE_03643, BJKHBEAE_01842, BJKHBEAE_01843